Glutathione metabolism in Citrobacter sp KTE32
Subsystem of AGORA2 Citrobacter sp KTE32, a genome-scale metabolic model of Citrobacter sp KTE32, version 2.01. It holds 8 reactions and 14 genes.

reaction | equation | compartment | EC | gene rule | PMID
(5-Glutamyl)-peptide:amino-acid 5-glutamyltransferase | L-3-Cyanoalanine + L-glutamate + H+ ⇌ gamma-Glutamyl-beta-cyanoalanine + H2O | cytosol | 2.3.2.2 | WEU_RS02925 | -
(5-Glutamyl)-peptide:amino-acid 5-glutamyltransferase | L-3-Cyanoalanine + L-glutamate + 2 H+ → gamma-Glutamyl-3-aminopropiononitrile + CO2 + H2O | cytosol | 2.3.2.2 | WEU_RS02925 | -
Alanyl Aminopeptidase (Cys-Gly) | L-cysteinylglycine + H2O → L-cysteine + Glycine | cytosol | 3.4.11.1, 3.4.11.2, 3.4.11.23, 3.4.13.-, 3.4.13.18 | WEU_RS19825 or WEU_RS21215 or WEU_RS08250 or WEU_RS16200 or WEU_RS19470 or WEU_RS16625 or WEU_RS07640 or (WEU_RS16625 or WEU_RS07820 or WEU_RS04130) | -
Gamma-Glutamylcysteine Synthetase | ATP + L-cysteine + L-glutamate → ADP + gamma-L-Glutamyl-L-cysteine + H+ + phosphate | cytosol | 6.3.2.2 | WEU_RS06465 | -
Glutathione Synthetase | ATP + gamma-L-Glutamyl-L-cysteine + Glycine → ADP + Reduced glutathione + H+ + phosphate | cytosol | 6.3.2.3 | WEU_RS05240 | -
Glutathione Peroxidase | 2 Reduced glutathione + Hydrogen peroxide → Oxidized glutathione + 2 H2O | cytosol | 1.11.1.9 | WEU_RS14360 | -
glutathione disulfide reductase | 2 Reduced glutathione + NADP+ ⇌ Oxidized glutathione + H+ + NADPH | cytosol | 1.8.1.7 | WEU_RS02570 | -
Gamma-glutamyltransferase | L-cysteinylglycine + L-glutamate → Reduced glutathione + H2O | cytosol | 2.3.2.2 | WEU_RS02925 | -

Genes: WEU_RS02925, WEU_RS19825, WEU_RS21215, WEU_RS08250, WEU_RS16200, WEU_RS19470, WEU_RS16625, WEU_RS07640, WEU_RS07820, WEU_RS04130, WEU_RS06465, WEU_RS14360, WEU_RS02570, WEU_RS05240